Reactions with no subsystem in Pseudoxanthomonas spadix (strain BD-a59) (part 3 of 5)
Subsystem of Path2Models BMID000000141005, a genome-scale metabolic model of Pseudoxanthomonas spadix (strain BD-a59). It holds 775 reactions and 535 genes.

reaction | equation | compartment | EC | gene rule | PMID
MNXR61974_i | H(+) + 2,4-dinitrophenyl-S-glutathione + Cl(-) <-> 1-chloro-2,4-dinitrobenzene + glutathione | intracellular | 2.5.1.18 | MetaCyc_GH5V_103_MONOMER or MetaCyc_GH5V_170_MONOMER or MetaCyc_GH5V_824_MONOMER or MetaCyc_GH5V_1692_MONOMER or MetaCyc_GH5V_1754_MONOMER or MetaCyc_GH5V_3172_MONOMER | -
MNXR23659_i | hypoglycin A + glutathione <-> hypoglycin B + L-cysteinylglycine | intracellular | 2.3.2.2 | MetaCyc_GH5V_483_MONOMER | -
MNXR23095_i | glutathione + intracellular S0 <-> S-sulfanylglutathionate(1-) | intracellular | - | - | -
MNXR37333_i | 2 H(+) + 2 S-sulfanylglutathionate(1-) <-> bisorganyltrisulfane + hydrogen sulfide | intracellular | - | - | -
MNXR63944_i | H(+) + thioredoxin disulfide + HSO(3)(-) + hydrogen sulfide <-> thioredoxin + trioxidosulfanidosulfate(1-) | intracellular | 2.8.1.- | MetaCyc_GH5V_1997_MONOMER | -
MNXR7457_i: 2'-Deoxyribonucleoside diphosphate:oxidized-thioredoxin 2'-oxidoreductase | thioredoxin + ribonucleoside diphosphate <-> thioredoxin disulfide + H2O + 2'-deoxyribonucleoside diphosphate | intracellular | 1.17.4.1 | MetaCyc_GH5V_2632_MONOMER or MetaCyc_GH5V_3146_MONOMER or MetaCyc_GH5V_3147_MONOMER | -
MNXR61474_i | thioredoxin + a protein-L-methionine-(R)-S-oxide <-> thioredoxin disulfide + H2O + L-methionine zwitterion | intracellular | 1.8.4.12 | MetaCyc_GH5V_2850_MONOMER | -
MNXR24120_i | 2 H(+) + an epoxyqueuosine34 in tRNA + adenine + L-methionine zwitterion <-> a 7-aminomethyl-7-deazaguanosine34 in tRNA + S-adenosyl-L-methionine | intracellular | 2.4.99.17 | MetaCyc_GH5V_1089_MONOMER | -
MNXR63854_i | 7-ammoniomethyl-7-deazaguanine + a guanine34 in tRNA <-> a 7-aminomethyl-7-deazaguanosine34 in tRNA + guanine | intracellular | 2.4.2.29 | MetaCyc_GH5V_1090_MONOMER | -
MNXR24172_i | H2O + guanosine <-> aldehydo-D-ribose + guanine | intracellular | 3.2.2.1 | - | -
MNXR5507_i | H2O + cytidine <-> aldehydo-D-ribose + cytosine | intracellular | 3.2.2.- | - | -
MNXR24255_i | beta-D-ribose <-> aldehydo-D-ribose | intracellular | - | - | -
MNXR22786_i | H(+) + ribose-1-arsenate + dihydrolipoate <-> lipoate + aldehydo-D-ribose + arsenite(1-) | intracellular | - | MetaCyc_GH5V_600_MONOMER or MetaCyc_GH5V_601_MONOMER or MetaCyc_GH5V_1753_MONOMER or MetaCyc_GH5V_2005_MONOMER | -
MNXR20082_i | H2O + adenosine <-> adenine + aldehydo-D-ribose | intracellular | 3.2.2.7 | MetaCyc_GH5V_2525_MONOMER | -
MNXR6175_i | H2O + uridine <-> uracil + aldehydo-D-ribose | intracellular | 3.2.2.3 | - | -
MNXR62118_i | H(+) + ADP + D-ribose 5-phosphate <-> aldehydo-D-ribose + ATP | intracellular | 2.7.1.15 | MetaCyc_GH5V_841_MONOMER | -
MNXR24137_i | uracil + an AP(apurinic or apyrimidinic) site created by glycosylic bond cleavage <-> a DNA with uracil | intracellular | 3.2.2.27 | MetaCyc_GH5V_2886_MONOMER | -
MNXR24028_i | H2O + arsenite(1-) + an oxidized glutaredoxin <-> a reduced glutaredoxin + arsenate(2-) | intracellular | 1.20.4.1 | MetaCyc_GH5V_600_MONOMER or MetaCyc_GH5V_601_MONOMER or MetaCyc_GH5V_1753_MONOMER or MetaCyc_GH5V_2005_MONOMER | -
MNXR710_i | H(+) + S-adenosyl-L-homocysteine + menaquinol-8 <-> S-adenosyl-L-methionine + 2-demethylmenaquinol-8 | intracellular | 2.1.1.163 | MetaCyc_GH5V_407_MONOMER | -
MNXR1632_i | H(+) + S-adenosyl-L-homocysteine + ubiquinol-8 <-> S-adenosyl-L-methionine + 3-demethylubiquinol-8 | intracellular | 2.1.1.64 | MetaCyc_GH5V_1458_MONOMER | -
MNXR62420_i | H(+) + N4-methylcytidine1402 in 16S rRNA + S-adenosyl-L-homocysteine <-> S-adenosyl-L-methionine + cytidine1402 in 16S rRNA | intracellular | 2.1.1.199 | MetaCyc_GH5V_373_MONOMER | -
MNXR63742_i | H(+) + S-adenosyl-L-homocysteine + tacrolimus (anhydrous) <-> 31-O-desmethylFK-506 + S-adenosyl-L-methionine | intracellular | - | MetaCyc_GH5V_1326_MONOMER | -
MNXR6043_i | S-adenosyl-L-homocysteine + precorrin-2(7-) <-> S-adenosyl-L-methionine + precorrin-1(8-) | intracellular | 2.1.1.107 | MetaCyc_GH5V_512_MONOMER | -
MNXR5475_i: S-adenosyl-L-methionine:uroporphyrinogen-III C-methyltransferase | H(+) + S-adenosyl-L-homocysteine + precorrin-1(8-) <-> S-adenosyl-L-methionine + uroporphyrinogen III(8-) | intracellular | 2.1.1.107 | MetaCyc_GH5V_512_MONOMER | -
MNXR57541_i | H(+) + S-adenosyl-L-homocysteine + N1-methylguanine9 in tRNA <-> guanine9 in tRNA + S-adenosyl-L-methionine | intracellular | 2.1.1.221 | MetaCyc_GH5V_1130_MONOMER | -
MNXR57540_i | H(+) + S-adenosyl-L-homocysteine + N1-methylguanine37 in tRNA <-> guanine37 in tRNA + S-adenosyl-L-methionine | intracellular | 2.1.1.228 | MetaCyc_GH5V_1130_MONOMER | -
MNXR62389_i | S-adenosyl-L-homocysteine + malonyl-CoA methyl ester <-> S-adenosyl-L-methionine + malonyl-CoA | intracellular | 2.1.1.197 | - | -
MNXR62017_i | H(+) + holo-[acyl-carrier protein] + malonyl-CoA <-> CoA + a malonyl-[acp] | intracellular | 2.3.1.39 | MetaCyc_GH5V_2150_MONOMER | -
MNXR62388_i | a 3-oxo-glutaryl-[acp] methyl ester + CoA + CO(2) <-> a malonyl-[acp] + malonyl-CoA methyl ester | intracellular | 2.3.1.180 | - | -
MNXR37885_i | CO(2) + a 3-oxo-palmitoyl-[acp] + holo-[acyl-carrier protein] <-> a myristoyl-[acp] + a malonyl-[acp] | intracellular | 2.3.1.41 | - | -
MNXR23953_i | H(+) + NADH(2-) + a trans tetradec-2-enoyl-[acp] <-> a myristoyl-[acp] + NAD(+) | intracellular | 1.3.1.9 | - | -
MNXR37202_i | (KDO)2-(palmitoleoyl-myristoyl)-lipid A + holo-[acyl-carrier protein] <-> a myristoyl-[acp] + (KDO)2-(palmitoleoyl)-lipid IVA | intracellular | 2.3.1.- | - | -
MNXR37201_i | holo-[acyl-carrier protein] + Kdo2-lipid A(6-) <-> (KDO)2-(lauroyl)-lipid IVA + a myristoyl-[acp] | intracellular | 2.3.1.- | - | -
MNXR20832_i | 2 H(+) + NADH(2-) + 5-methylsalicylate + dioxygen <-> CO(2) + H2O + NAD(+) + 4-methylcatechol | intracellular | 1.14.13.1 | MetaCyc_GH5V_2821_MONOMER | -
MNXR24053_i | CO(2) + Cl(-) + protoanemonin <-> (2-chloro-5-oxo-2,5-dihydro-2-furyl)acetate | intracellular | - | MetaCyc_GH5V_2967_MONOMER | -
MNXR13050_i | H2O + (2-chloro-5-oxo-2,5-dihydro-2-furyl)acetate <-> 2 H(+) + Cl(-) + maleylacetate | intracellular | - | - | -
MNXR20884_i | H(+) + 2-oxo-2H-pyran-4,6-dicarboxylate + Cl(-) <-> 6-chloro-2-hydroxy-4-carboxymuconate-6-semialdehyde | intracellular | - | - | -
MNXR20883_i | H(+) + 6-chloro-2-hydroxy-4-carboxymuconate-6-semialdehyde <-> dioxygen + 5-chloroprotocatechuate | intracellular | 1.13.11.8 | MetaCyc_GH5V_2754_MONOMER | -
MNXR9564_i | H(+) + N(omega)-hydroxyarginine + CO(2) + succinate(2-) <-> 2-oxoglutarate + dioxygen + L-argininium(1+) | intracellular | 1.14.11.34 | - | -
MNXR3069_i | D-threo-isocitrate(3-) + NADP(+) <-> CO(2) + 2-oxoglutarate + NADPH | intracellular | 1.1.1.42 | MetaCyc_GH5V_136_MONOMER or MetaCyc_GH5V_2255_MONOMER | -
MNXR3068_i | D-threo-isocitrate(3-) + NAD(+) <-> NADH(2-) + CO(2) + 2-oxoglutarate | intracellular | 1.1.1.286, 1.1.1.41 | MetaCyc_GH5V_136_MONOMER or MetaCyc_GH5V_2255_MONOMER | -
MNXR24112_i | H(+) + pyruvate + a [pyruvate dehydrogenase E2 protein] N6-lipoyl-L-lysine <-> CO(2) + a [pyruvate dehydrogenase E2 protein] N6-S-acetyldihydrolipoyl-L-lysine | intracellular | 1.2.4.1 | MetaCyc_GH5V_248_MONOMER or MetaCyc_GH5V_2980_MONOMER or MetaCyc_GH5V_2981_MONOMER | -
MNXR62612_i | Thiamine diphosphate + a [pyruvate dehydrogenase E2 protein] N6-S-acetyldihydrolipoyl-L-lysine <-> a [pyruvate dehydrogenase E2 protein] N6-lipoyl-L-lysine + 2-Hydroxyethyl-ThPP | intracellular | - | MetaCyc_GH5V_248_MONOMER or MetaCyc_GH5V_2980_MONOMER or MetaCyc_GH5V_2981_MONOMER | -
MNXR56370_i: 2-Acetolactate pyruvate-lyase (carboxylating) | pyruvate + 2-Hydroxyethyl-ThPP <-> H(+) + 2-acetyllactate + Thiamine diphosphate | intracellular | 2.2.1.6 | DSC_13695 or DSC_13700 | -
MNXR57101_i | H(+) + AMP + Thiamine diphosphate <-> ATP + thiamine(1+) | intracellular | 2.7.6.2 | - | -
MNXR5103_i | H(+) + thiamine(1+) monophosphate(2-) + ADP <-> ATP + thiamine(1+) | intracellular | 2.7.1.89 | - | -
MNXR5047_i | H2O + thiamine(1+) monophosphate(2-) <-> thiamine(1+) + phosphate | intracellular | 3.1.3.2 | MetaCyc_GH5V_85_MONOMER | -
MNXR11510_i | 2 H(+) + urea-1-carboxylate + ADP + phosphate <-> urea + CO(2) + H2O + ATP | intracellular | 6.3.4.6 | MetaCyc_GH5V_48_MONOMER | -
MNXR16307_i: 4-(phosphonooxy)threonine:NAD oxidoreductase | NADH(2-) + 3-ammonio-2-oxopropyl phosphate(1-) + CO(2) <-> 4-(phosphonooxy)-L-threonine + NAD(+) | intracellular | 1.1.1.262 | MetaCyc_GH5V_894_MONOMER or MetaCyc_GH5V_2339_MONOMER | -
MNXR22917_i | H(+) + NADH(2-) + a [2-oxoglutarate dehydrogenase E2 protein] N6-lipoyl-L-lysine <-> a [2-oxoglutarate dehydrogenase E2 protein] N6-dihydrolipoyl-L-lysine + NAD(+) | intracellular | 1.8.1.4 | MetaCyc_GH5V_1403_MONOMER or MetaCyc_GH5V_1405_MONOMER or MetaCyc_GH5V_2791_MONOMER | -
MNXR22918_i | H(+) + NADH(2-) + an [apo BCAA dehydrogenase E2 protein] N6-lipoyl-L-lysine <-> an [apo BCAA dehydrogenase E2 protein] N6-dihydrolipoyl-L-lysine + NAD(+) | intracellular | 1.8.1.4 | MetaCyc_GH5V_1403_MONOMER or MetaCyc_GH5V_2791_MONOMER | -
MNXR19382_i | isobutyryl-CoA + an [apo BCAA dehydrogenase E2 protein] N6-dihydrolipoyl-L-lysine <-> an [apo BCAA dehydrogenase E2 protein] N6-S-[2-methylpropanoyl]dihydrolipoyl-L-lysine + CoA | intracellular | 2.3.1.168 | - | -
MNXR61463_i | H(+) + 3-methyl-2-oxobutanoate + an [apo BCAA dehydrogenase E2 protein] N6-lipoyl-L-lysine <-> an [apo BCAA dehydrogenase E2 protein] N6-S-[2-methylpropanoyl]dihydrolipoyl-L-lysine + CO(2) | intracellular | 1.2.4.4 | - | -
MNXR3956_i: 3-methyl-2-oxobutanoate:NAD+ oxidoreductase (CoA-mehtylpropanoylating) | CoA + 3-methyl-2-oxobutanoate + NAD(+) <-> NADH(2-) + CO(2) + isobutyryl-CoA | intracellular | 1.2.1.25 | MetaCyc_GH5V_2981_MONOMER | -
MNXR37884_i | CO(2) + a 3-oxo-myristoyl-[acp] + holo-[acyl-carrier protein] <-> a dodecanoyl-[acp] + a malonyl-[acp] | intracellular | 2.3.1.41 | - | -
MNXR37883_i | CO(2) + a 3-oxo-dodecanoyl-[acp] + holo-[acyl-carrier protein] <-> a decanoyl-[acp] + a malonyl-[acp] | intracellular | 2.3.1.41 | - | -
MNXR23951_i | H(+) + NADH(2-) + a trans-Δ2-decenoyl-[acp] <-> a decanoyl-[acp] + NAD(+) | intracellular | 1.3.1.9 | - | -
MNXR61473_i | H(+) + NADH(2-) + a [lipoyl-carrier protein] N6-lipoyl-L-lysine <-> a [lipoyl-carrier protein] N6-dihydrolipoyl-L-lysine + NAD(+) | intracellular | 1.8.1.4 | MetaCyc_GH5V_1403_MONOMER or MetaCyc_GH5V_2791_MONOMER | -
MNXR55548_i: Dihydrolipoamide:NAD+ oxidoreductase | H(+) + NADH(2-) + lipoamide <-> (R)-dihydrolipoamide + NAD(+) | intracellular | 1.8.1.4 | MetaCyc_GH5V_1403_MONOMER or MetaCyc_GH5V_2791_MONOMER | -
MNXR20704_i | H2O + octanal + NAD(+) <-> 2 H(+) + NADH(2-) + octanoate | intracellular | 1.2.1.3 | MetaCyc_GH5V_1311_MONOMER or MetaCyc_GH5V_1359_MONOMER or MetaCyc_GH5V_1606_MONOMER or MetaCyc_GH5V_2768_MONOMER | -
MNXR23954_i | H(+) + NADH(2-) + a trans hexadecenoyl-[acp] <-> a palmitoyl-[acp] + NAD(+) | intracellular | 1.3.1.9 | - | -
MNXR37887_i | H2O + a palmitoyl-[acp] <-> H(+) + palmitate + holo-[acyl-carrier protein] | intracellular | 3.1.2.14 | - | -
MNXR38093_i | H(+) + UDP-2,3-bis(3-hydroxytetradecanoyl)-D-glucosamine(2-) + holo-[acyl-carrier protein] <-> UDP-3-O-[(3R)-3-hydroxytetradecanoyl]-D-glucosamine(1-) + an (3R)-3-hydroxymyristoyl-[acp] | intracellular | 2.3.1.191 | MetaCyc_GH5V_1968_MONOMER | -
MNXR23879_i | H2O + a trans tetradec-2-enoyl-[acp] <-> an (3R)-3-hydroxymyristoyl-[acp] | intracellular | 4.2.1.59 | MetaCyc_GH5V_1969_MONOMER | -
MNXR37479_i | intracellular S0 + holo-[acyl-carrier protein] <-> a perthiol + intracellular S0 | intracellular | - | - | -
MNXR37480_i | a DsrEFH complex + a perthiol <-> [DsrEFH complex] persulfide + holo-[acyl-carrier protein] | intracellular | - | - | -
MNXR21810_i | a DsrEFH complex + [DsrC] persulfide <-> [DsrEFH complex] persulfide + a DsrC sulfur carrier protein | intracellular | - | - | -
MNXR21792_i | a DsrC protein with an intramolecular disulfide bond <-> a DsrC sulfur carrier protein | intracellular | - | - | -
MNXR21790_i | 3 H2O + [DsrC] persulfide <-> HSO(3)(-) + a DsrC sulfur carrier protein | intracellular | 1.8.99.1 | MetaCyc_GH5V_520_MONOMER | -
MNXR23192_i | H(+) + HSO(3)(-) <-> HSO(3)(-) | intracellular | - | - | -
MNXR21811_i | 3 H2O + [DsrC] persulfide <-> HSO(3)(-) + a DsrC protein with an intramolecular disulfide bond | intracellular | 1.8.99.1 | MetaCyc_GH5V_520_MONOMER | -
MNXR37478_i | a DsrC protein with an intramolecular disulfide bond + hydrogen sulfide <-> [DsrC] persulfide | intracellular | - | - | -
MNXR37882_i | CO(2) + a 3-oxo-decanoyl-[acp] + holo-[acyl-carrier protein] <-> an octanoyl-[acp] + a malonyl-[acp] | intracellular | 2.3.1.41 | - | -
MNXR23950_i | H(+) + NADH(2-) + a trans oct-2-enoyl-[acp] <-> an octanoyl-[acp] + NAD(+) | intracellular | 1.3.1.9 | - | -
MNXR20352_i | H(+) + 2 a reduced [2Fe-2S] ferredoxin + NAD(+) <-> NADH(2-) + 2 an oxidized [2Fe-2S] ferredoxin | intracellular | 1.18.1.3 | MetaCyc_GH5V_2752_MONOMER | -
MNXR23952_i | H(+) + NADH(2-) + a trans dodec-2-enoyl-[acp] <-> a dodecanoyl-[acp] + NAD(+) | intracellular | 1.3.1.9 | - | -
MNXR22092_i | H(+) + a reduced 2[4Fe-4s] ferredoxin + NAD(+) <-> NADH(2-) + an oxidized 2[4Fe-4s] ferredoxin | intracellular | 1.18.1.3 | MetaCyc_GH5V_2752_MONOMER | -
MNXR61882_i | H(+) + NADH(2-) + an aromatic aldehyde <-> phenol + NAD(+) | intracellular | 1.1.1.90 | MetaCyc_GH5V_1645_MONOMER | -
MNXR59230_i: aryl-sulfate sulfohydrolase | H(+) + phenol + sulfate <-> aryl sulfate + H2O | intracellular | 3.1.6.1 | MetaCyc_GH5V_2511_MONOMER or MetaCyc_GH5V_3133_MONOMER | -
MNXR35585_i: phenyl acetate acetylhydrolase | H2O + phenyl acetate <-> H(+) + acetate + phenol | intracellular | 3.1.1.2 | MetaCyc_GH5V_2869_MONOMER | -
MNXR23977_i | malonate(2-) + a malonate decarboxylase (acetyl form) <-> acetate + a malonate decarboxylase (malonyl form) | intracellular | 2.3.1.187 | - | -
MNXR23978_i | H(+) + a malonate decarboxylase (malonyl form) <-> CO(2) + a malonate decarboxylase (acetyl form) | intracellular | 4.1.1.87 | - | -
MNXR37881_i | CO(2) + a 3-oxo-octanoyl-[acp] + holo-[acyl-carrier protein] <-> a malonyl-[acp] + a hexanoyl-[acp] | intracellular | 2.3.1.41 | - | -
MNXR37880_i | CO(2) + a 3-oxo-hexanoyl-[acp] + holo-[acyl-carrier protein] <-> a butyryl-[acp] + a malonyl-[acp] | intracellular | 2.3.1.41 | - | -
MNXR23948_i | H(+) + NADH(2-) + a crotonyl-[acp] <-> a butyryl-[acp] + NAD(+) | intracellular | 1.3.1.9 | - | -
MNXR10135_i | H(+) + NADH(2-) + 3-chlorobenzaldehyde <-> NAD(+) + 3-chlorobenzyl alcohol | intracellular | 1.1.1.90 | MetaCyc_GH5V_1645_MONOMER | -
MNXR20169_i | H(+) + NADH(2-) + 3-hydroxybenzaldehyde <-> 3-hydroxybenzyl alcohol + NAD(+) | intracellular | 1.1.1.- | MetaCyc_GH5V_1645_MONOMER | -
MNXR23949_i | H(+) + NADH(2-) + a trans hex-2-enoyl-[acp] <-> a hexanoyl-[acp] + NAD(+) | intracellular | 1.3.1.9 | - | -
MNXR5767_i | H(+) + NADH(2-) + oxalatosuccinate(3-) <-> D-threo-isocitrate(3-) + NAD(+) | intracellular | 1.1.1.-, 1.1.1.41 | MetaCyc_GH5V_136_MONOMER or MetaCyc_GH5V_2255_MONOMER | -
MNXR444_i | H2O + cis-aconitate(3-) <-> D-threo-isocitrate(3-) | intracellular | 4.2.1.3 | MetaCyc_GH5V_1577_MONOMER or MetaCyc_GH5V_1716_MONOMER | -
RXN-14047 | citrate <-> D-threo-isocitrate(3-) | intracellular | - | MetaCyc_GH5V_1577_MONOMER or MetaCyc_GH5V_1713_MONOMER or MetaCyc_GH5V_1716_MONOMER | -
MNXR5632_i | H(+) + oxalatosuccinate(3-) + NADPH <-> D-threo-isocitrate(3-) + NADP(+) | intracellular | 1.1.1.-, 1.1.1.42 | MetaCyc_GH5V_136_MONOMER or MetaCyc_GH5V_2255_MONOMER | -
MNXR3146_i | H(+) + (S)-2-hydroxy-2-ethyl-3-oxobutanoate + NADPH <-> (2R,3R)-2,3-dihydroxy-3-methylpentanoate + NADP(+) | intracellular | 1.1.1.86 | MetaCyc_GH5V_2577_MONOMER | -
MNXR62516_i | H(+) + H(+) + apo-4'-lycopenoate + NADPH <-> apo-4'-lycopenal + H2O + NADP(+) | intracellular | 1.2.1.- | MetaCyc_GH5V_1311_MONOMER or MetaCyc_GH5V_1359_MONOMER or MetaCyc_GH5V_1606_MONOMER or MetaCyc_GH5V_2768_MONOMER | -
RXN-14023 | glycolaldehyde + H(+) + NADPH <-> ethylene glycol + NADP(+) | intracellular | - | MetaCyc_GH5V_1311_MONOMER or MetaCyc_GH5V_1359_MONOMER or MetaCyc_GH5V_1606_MONOMER or MetaCyc_GH5V_2768_MONOMER | -
MNXR64079_i | H(+) + a cis,cis-delta17,29-3-oxo-C48:2-[acp] + NADPH <-> a cis,cis-delta17,29-3-hydroxyC48:2-[acp] + NADP(+) | intracellular | 1.1.1.100 | MetaCyc_GH5V_1448_MONOMER or MetaCyc_GH5V_1511_MONOMER or MetaCyc_GH5V_1621_MONOMER or MetaCyc_GH5V_2674_MONOMER | -
MNXR64035_i | H(+) + a cis-delta9-3-oxo-C28:1-[acp] + NADPH <-> a cis-delta9-3-hydroxyC28:1-[acp] + NADP(+) | intracellular | 1.1.1.100 | MetaCyc_GH5V_1448_MONOMER or MetaCyc_GH5V_1511_MONOMER or MetaCyc_GH5V_1621_MONOMER or MetaCyc_GH5V_2674_MONOMER | -
MNXR64021_i | H(+) + a cis-delta11-3-oxo-C30:1-[acp] + NADPH <-> a cis-delta11-3-hydroxyC30:1-[acp] + NADP(+) | intracellular | 1.1.1.100 | MetaCyc_GH5V_1448_MONOMER or MetaCyc_GH5V_1511_MONOMER or MetaCyc_GH5V_1621_MONOMER or MetaCyc_GH5V_2674_MONOMER | -
MNXR23882_i | H(+) + NADPH + a 3-oxo-palmitoyl-[acp] <-> an (R)-3-hydroxypalmitoyl-[acp] + NADP(+) | intracellular | 1.1.1.100 | MetaCyc_GH5V_1448_MONOMER or MetaCyc_GH5V_1511_MONOMER or MetaCyc_GH5V_1621_MONOMER or MetaCyc_GH5V_2674_MONOMER | -
MNXR20008_i | H2O + a trans hexadecenoyl-[acp] <-> an (R)-3-hydroxypalmitoyl-[acp] | intracellular | 4.2.1.59 | - | -
MNXR64043_i | H(+) + a cis-delta21-3-oxo-C40:1-[acp] + NADPH <-> a cis-delta21-3-hydroxyC40:1-[acp] + NADP(+) | intracellular | 1.1.1.100 | MetaCyc_GH5V_1448_MONOMER or MetaCyc_GH5V_1511_MONOMER or MetaCyc_GH5V_1621_MONOMER or MetaCyc_GH5V_2674_MONOMER | -
MNXR64012_i | H(+) + a cis-delta19-3-oxo-C38:1-[acp] + NADPH <-> a cis-delta19-3-hydroxyC38:1-[acp] + NADP(+) | intracellular | 1.1.1.100 | MetaCyc_GH5V_1448_MONOMER or MetaCyc_GH5V_1511_MONOMER or MetaCyc_GH5V_1621_MONOMER or MetaCyc_GH5V_2674_MONOMER | -
MNXR64031_i | H(+) + a cis,cis-delta13,25-3-oxo-C44:2-[acp] + NADPH <-> a cis,cis-delta13,25-3-hydroxyC44:2-[acp] + NADP(+) | intracellular | 1.1.1.100 | MetaCyc_GH5V_1448_MONOMER or MetaCyc_GH5V_1511_MONOMER or MetaCyc_GH5V_1621_MONOMER or MetaCyc_GH5V_2674_MONOMER | -
MNXR23892_i | H(+) + a 3-oxo-cis-vaccenoyl-[acp] + NADPH <-> a (R)-3-hydroxy-cis-vaccenoyl-[acp] + NADP(+) | intracellular | 1.1.1.100 | MetaCyc_GH5V_1448_MONOMER or MetaCyc_GH5V_1511_MONOMER or MetaCyc_GH5V_1621_MONOMER or MetaCyc_GH5V_2674_MONOMER | -
MNXR23893_i | a (R)-3-hydroxy-cis-vaccenoyl-[acp] <-> a cis-vaccen-2-enoyl-[acp] + H2O | intracellular | 4.2.1.59 | - | -
MNXR20965_i | H(+) + a 3-oxo-cis-Δ7-tetradecenoyl-[acp] + NADPH <-> a 3R-hydroxy cis Δ7-tetradecenoyl-[acp] + NADP(+) | intracellular | 1.1.1.100 | MetaCyc_GH5V_1448_MONOMER or MetaCyc_GH5V_1511_MONOMER or MetaCyc_GH5V_1621_MONOMER or MetaCyc_GH5V_2674_MONOMER | -
MNXR20966_i | a 3R-hydroxy cis Δ7-tetradecenoyl-[acp] <-> a trans-Δ3-cis-Δ7-tetradecenoyl-[acp] + H2O | intracellular | 4.2.1.59 | - | -
MNXR64085_i | H(+) + a cis,cis-delta11,29-3-oxo-C48:2-[acp] + NADPH <-> a cis,cis-delta11,29-3-hydroxy C48:2-[acp] + NADP(+) | intracellular | 1.1.1.100 | MetaCyc_GH5V_1448_MONOMER or MetaCyc_GH5V_1511_MONOMER or MetaCyc_GH5V_1621_MONOMER or MetaCyc_GH5V_2674_MONOMER | -
MNXR64074_i | H(+) + a cis,cis-delta21,39-3-oxo-C58:2-[acp] + NADPH <-> a cis,cis-delta21,39-3-hydroxyC58:2-[acp] + NADP(+) | intracellular | 1.1.1.100 | MetaCyc_GH5V_1448_MONOMER or MetaCyc_GH5V_1511_MONOMER or MetaCyc_GH5V_1621_MONOMER or MetaCyc_GH5V_2674_MONOMER | -
MNXR64040_i | H(+) + a cis,cis-delta7,19-3-oxo-C38:2-[acp] + NADPH <-> a cis,cis-delta7,19-3-hydroxyC38:2-[acp] + NADP(+) | intracellular | 1.1.1.100 | MetaCyc_GH5V_1448_MONOMER or MetaCyc_GH5V_1511_MONOMER or MetaCyc_GH5V_1621_MONOMER or MetaCyc_GH5V_2674_MONOMER | -
MNXR21510_i | H(+) + a 3-oxo-pimelyl-[acp] methyl ester + NADPH <-> a 3R-hydroxypimelyl-[acp] methyl ester + NADP(+) | intracellular | 1.1.1.100 | MetaCyc_GH5V_1448_MONOMER or MetaCyc_GH5V_1511_MONOMER or MetaCyc_GH5V_1621_MONOMER or MetaCyc_GH5V_2674_MONOMER | -
MNXR21511_i | a 3R-hydroxypimelyl-[acp] methyl ester <-> an enoylpimelyl-[acp] methyl ester + H2O | intracellular | 4.2.1.59 | - | -
MNXR24381_i | a (1'-hydroxy-3',5'-dioxo-2'-(3''-oxobutanoyl)cyclohexyl)-3,5-dioxohexanethioate-[PKS-acp] + NADPH <-> a (1',5'-dihydroxy-3'-oxo-2'-(3''-oxobutanoyl)cyclohexyl)-3,5-dioxohexanethioate-[PKS-acp] + NADP(+) | intracellular | 1.3.1.- | MetaCyc_GH5V_554_MONOMER or MetaCyc_GH5V_557_MONOMER or MetaCyc_GH5V_559_MONOMER or MetaCyc_GH5V_1527_MONOMER or MetaCyc_GH5V_2221_MONOMER or MetaCyc_GH5V_3173_MONOMER or MetaCyc_GH5V_3184_MONOMER | -
MNXR64091_i | H(+) + a cis,cis-delta19,31-3-oxo-C50:2-[acp] + NADPH <-> a cis,cis-delta19,31-3-hydroxyC50:2-[acp] + NADP(+) | intracellular | 1.1.1.100 | MetaCyc_GH5V_1448_MONOMER or MetaCyc_GH5V_1511_MONOMER or MetaCyc_GH5V_1621_MONOMER or MetaCyc_GH5V_2674_MONOMER | -
MNXR24442_i | NADPH + a 3-oxo-behenoyl-[acp] <-> NADP(+) + a (R)-3-hydroxybehenoyl-[acp] | intracellular | 1.1.1.100 | MetaCyc_GH5V_1448_MONOMER or MetaCyc_GH5V_1511_MONOMER or MetaCyc_GH5V_1621_MONOMER or MetaCyc_GH5V_2674_MONOMER | -
MNXR64024_i | H(+) + a cis,cis-delta5,23-3-oxo-C42:2-[acp] + NADPH <-> a cis,cis-delta5,23-3-hydroxyC42:2-[acp] + NADP(+) | intracellular | 1.1.1.100 | MetaCyc_GH5V_1448_MONOMER or MetaCyc_GH5V_1511_MONOMER or MetaCyc_GH5V_1621_MONOMER or MetaCyc_GH5V_2674_MONOMER | -
MNXR64017_i | H(+) + a cis,cis-delta15,33-3-oxo-C52:2-[acp] + NADPH <-> a cis,cis-delta15,33-3-hydroxy C52:2-[acp] + NADP(+) | intracellular | 1.1.1.100 | MetaCyc_GH5V_1448_MONOMER or MetaCyc_GH5V_1511_MONOMER or MetaCyc_GH5V_1621_MONOMER or MetaCyc_GH5V_2674_MONOMER | -
MNXR22342_i | H(+) + NADPH + 3-[(3aS,4S,7aS)-7a-methyl-1,5-dioxo-octahydro-1H-inden-4-yl]propanoyl-CoA <-> 5-hydroxy-3-[(3aS,4S,5R,7aS)-7a-methyl-1,5-dioxo-octahydro-1H-inden-4-yl]propanoyl-CoA + NADP(+) | intracellular | 1.1.1.145 | - | -
MNXR62680_i | AH2 + (2E)-3-[(3aS,4S,5R,7aS)-5-hydroxy-7a-methyl-1-oxo-octahydro-1H-inden-4-yl]prop-2-enoyl-CoA <-> 5-hydroxy-3-[(3aS,4S,5R,7aS)-7a-methyl-1,5-dioxo-octahydro-1H-inden-4-yl]propanoyl-CoA + an oxidized electron acceptor | intracellular | 1.3.99.- | - | -
MNXR57340_i: formate:acceptor oxidoreductase | H(+) + formate + an oxidized electron acceptor <-> CO(2) + AH2 | intracellular | 1.1.99.33 | MetaCyc_GH5V_2611_MONOMER | -
MNXR58323_i | 2 H2O + linoleate + an oxidized electron acceptor <-> AH2 + oleate + dioxygen | intracellular | 1.14.19.-, 1.14.19.6 | MetaCyc_GH5V_73_MONOMER or MetaCyc_GH5V_1572_MONOMER | -
MNXR56597_i: (R)-2-hydroxy-acid:acceptor 2-oxidoreductase | pyruvate + AH2 <-> (R)-lactate + an oxidized electron acceptor | intracellular | 1.1.99.6 | MetaCyc_GH5V_2060_MONOMER | -
MNXR61446_i | 2 H(+) + 2 a reduced cytochrome c-553 + pyruvate <-> 2 an oxidized cytochrome c-553 + (R)-lactate | intracellular | 1.1.2.5 | MetaCyc_GH5V_3003_MONOMER | -
MNXR22237_i | H2O + an all-trans-retinyl ester <-> oleate + all-trans-retinol | intracellular | 3.1.1.1 | MetaCyc_GH5V_499_MONOMER | -
MNXR2010_i | diphosphate(3-) + AMP + oleoyl-CoA(4-) <-> CoA + ATP + oleate | intracellular | 6.2.1.3 | MetaCyc_GH5V_252_MONOMER or MetaCyc_GH5V_1949_MONOMER or MetaCyc_GH5V_2029_MONOMER or MetaCyc_GH5V_2624_MONOMER | -
MNXR22988_i | diphosphate(3-) + AMP + acyl-CoA <-> CoA + ATP + oleate | intracellular | 6.2.1.3 | MetaCyc_GH5V_252_MONOMER or MetaCyc_GH5V_1949_MONOMER or MetaCyc_GH5V_2029_MONOMER or MetaCyc_GH5V_2624_MONOMER | -
RXN-13991 | a 7,8-dihydroxy-long-chain acyl-[acp]: + dioxygen + a reduced flavodoxin <-> 7-oxoheptanoyl-[acyl-carrier-protein]: + an n-alkanal + 2 H2O + an oxidized flavodoxin | intracellular | - | - | -
RXN-13834 | acyl-[acyl-carrier protein] + 2 a reduced flavodoxin + 3 dioxygen <-> a pimelyl-[acp] + an n-alkanal + 2 an oxidized flavodoxin + 3 H2O + H(+) | intracellular | - | - | -
RXN-13836 | a 7-hydroxy-long-chain acyl-[acp]: + a reduced flavodoxin + dioxygen <-> a 7,8-dihydroxy-long-chain acyl-[acp]: + an oxidized flavodoxin + H2O | intracellular | - | - | -
RXN-13835 | acyl-[acyl-carrier protein] + a reduced flavodoxin + dioxygen <-> a 7-hydroxy-long-chain acyl-[acp]: + an oxidized flavodoxin + H2O | intracellular | - | - | -
MNXR24366_i | H2O + dGTP(3-) + an oxidized flavodoxin <-> a reduced flavodoxin + GTP | intracellular | - | - | -
MNXR24363_i | H2O + dCTP(3-) + an oxidized flavodoxin <-> a reduced flavodoxin + CTP(3-) | intracellular | - | - | -
MNXR24844_i | ATP + a tRNA precursor + 2 CTP(3-) <-> 3 diphosphate(3-) + a tRNA containing a 3' CCA end | intracellular | 2.7.7.72 | MetaCyc_GH5V_3052_MONOMER | -
MNXR4373_i: diphosphate phosphohydrolase | H(+) + 2 phosphate <-> diphosphate(3-) + H2O | intracellular | 3.6.1.1 | MetaCyc_GH5V_2575_MONOMER | -
MNXR20434_i | ATP + a glutamine synthase <-> diphosphate(3-) + adenylyl-glutamine synthase | intracellular | 2.7.7.42 | MetaCyc_GH5V_476_MONOMER | -
MNXR62670_i | 2 H(+) + 3-oxocholest-4-en-26-oate + CoA + ATP <-> diphosphate(3-) + AMP + 3-oxocholest-4-en-26-oyl-CoA | intracellular | 6.2.1.3 | MetaCyc_GH5V_252_MONOMER or MetaCyc_GH5V_1949_MONOMER or MetaCyc_GH5V_2029_MONOMER or MetaCyc_GH5V_2624_MONOMER | -
MNXR22341_i | diphosphate(3-) + AMP + 3-[(3aS,4S,7aS)-7a-methyl-1,5-dioxo-octahydro-1H-inden-4-yl]propanoyl-CoA <-> CoA + ATP + 9,17-dioxo-1,2,3,4,10,19-hexanorandrostan-5-oate | intracellular | 6.2.1.3 | MetaCyc_GH5V_252_MONOMER or MetaCyc_GH5V_1949_MONOMER or MetaCyc_GH5V_2029_MONOMER or MetaCyc_GH5V_2624_MONOMER | -
RXN66-484 | pristanate + CoA + ATP <-> pristanoyl-CoA + diphosphate(3-) + AMP | intracellular | - | MetaCyc_GH5V_252_MONOMER or MetaCyc_GH5V_1949_MONOMER or MetaCyc_GH5V_2029_MONOMER or MetaCyc_GH5V_2624_MONOMER | -
RXN66-480 | phytenate: C20H37O2 + ATP + CoA <-> phytenoyl-CoA: C41H68N7O17P3S + AMP + diphosphate(3-) | intracellular | - | MetaCyc_GH5V_252_MONOMER or MetaCyc_GH5V_1949_MONOMER or MetaCyc_GH5V_2029_MONOMER or MetaCyc_GH5V_2624_MONOMER | -
MNXR60567_i: geranylgeranyl-diphosphate:geranylgeranyl-diphosphate geranylgeranyltransferase | 2 Geranylgeranyl diphosphate <-> 2 diphosphate(3-) + all-trans-phytoene | intracellular | 2.5.1.-, 2.5.1.99 | MetaCyc_GH5V_1460_MONOMER | -
MNXR62927_i | 2 trans,trans,cis-Geranylgeranyl diphosphate <-> 2 diphosphate(3-) + 15-cis-phytoene | intracellular | 2.5.1.32 | MetaCyc_GH5V_1460_MONOMER | -
MNXR59141_i: Deoxynucleoside triphosphate:DNA deoxynucleotidyltransferase | 2'-deoxyribonucleoside triphosphate + DNA <-> diphosphate(3-) + DNA | intracellular | 2.7.7.31, 2.7.7.49, 2.7.7.7 | MetaCyc_GH5V_2_MONOMER or MetaCyc_GH5V_332_MONOMER or MetaCyc_GH5V_1973_MONOMER or MetaCyc_GH5V_2079_MONOMER or MetaCyc_GH5V_2143_MONOMER or MetaCyc_GH5V_2163_MONOMER or MetaCyc_GH5V_2225_MONOMER or MetaCyc_GH5V_2713_MONOMER or MetaCyc_GH5V_3095_MONOMER or MetaCyc_GH5V_249_MONOMER | -
MNXR61634_i | H2O + DNA <-> DNA + a nucleoside monophosphate | intracellular | 3.1.11.1 | MetaCyc_GH5V_1506_MONOMER | -
RXN0-7023 | RNase R degradation substrate RNA: + H2O <-> a nucleoside monophosphate + a diribonucleotide: | intracellular | - | MetaCyc_GH5V_2032_MONOMER | -
MNXR36394_i: 5'-ribonucleotide phosphohydrolase | H2O + a nucleoside monophosphate <-> ribonucleoside + phosphate | intracellular | 3.1.3.31, 3.1.3.5 | MetaCyc_GH5V_1503_MONOMER | -
MNXR61640_i | a nucleoside monophosphate + polynucleotide <-> a tRNA precursor | intracellular | 3.1.13.5 | MetaCyc_GH5V_1446_MONOMER | -
MNXR38002_i | a tRNA precursor with a short 3' extension <-> an uncharged tRNA + a nucleoside monophosphate | intracellular | 3.1.13.5 | MetaCyc_GH5V_1446_MONOMER | -
MNXR38000_i | ribonucleoside diphosphate + an uncharged tRNA <-> a tRNA precursor with a short 3' extension + phosphate | intracellular | 2.7.7.56 | MetaCyc_GH5V_2537_MONOMER or MetaCyc_GH5V_3052_MONOMER | -
MNXR19665_i | a tRNA precursor with a 5' extension and a short 3' extension <-> a single-stranded RNA + a tRNA precursor with a short 3' extension | intracellular | 3.1.26.5 | MetaCyc_GH5V_2028_MONOMER or MetaCyc_GH5V_2070_MONOMER or MetaCyc_GH5V_2528_MONOMER or MetaCyc_GH5V_3201_MONOMER | -
MNXR19663_i | RNase III mRNA processing substrate <-> RNase III processing product mRNA + 2 a single-stranded RNA | intracellular | 3.1.26.3 | MetaCyc_GH5V_2028_MONOMER or MetaCyc_GH5V_2070_MONOMER or MetaCyc_GH5V_2133_MONOMER or MetaCyc_GH5V_2528_MONOMER | -
MNXR24321_i | RNase E mRNA processing substrate <-> RNase E processing product mRNA + a single-stranded RNA | intracellular | 3.1.26.12 | MetaCyc_GH5V_1906_MONOMER or MetaCyc_GH5V_2028_MONOMER or MetaCyc_GH5V_2070_MONOMER or MetaCyc_GH5V_2528_MONOMER | -
MNXR19661_i | RNase E degradation substrate mRNA <-> a single-stranded RNA | intracellular | 3.1.26.12 | MetaCyc_GH5V_1906_MONOMER or MetaCyc_GH5V_2028_MONOMER or MetaCyc_GH5V_2070_MONOMER or MetaCyc_GH5V_2528_MONOMER | -
MNXR24322_i | 5S rRNA + 2 a single-stranded RNA <-> 9S rRNA | intracellular | 3.1.26.12 | MetaCyc_GH5V_1906_MONOMER or MetaCyc_GH5V_2028_MONOMER or MetaCyc_GH5V_2070_MONOMER or MetaCyc_GH5V_2528_MONOMER | -
MNXR24323_i | RNase G degradation substrate mRNA <-> 2 a single-stranded RNA | intracellular | 3.1.26.12 | MetaCyc_GH5V_1906_MONOMER or MetaCyc_GH5V_2028_MONOMER or MetaCyc_GH5V_2070_MONOMER or MetaCyc_GH5V_2528_MONOMER | -
MNXR24308_i | a tRNA precursor with a 5' extension <-> a single-stranded RNA + an uncharged tRNA | intracellular | 3.1.26.5 | MetaCyc_GH5V_2028_MONOMER or MetaCyc_GH5V_2070_MONOMER or MetaCyc_GH5V_2528_MONOMER or MetaCyc_GH5V_3201_MONOMER | -
MNXR37998_i | a tRNA precursor with a 5' extension and a long 3' trailer <-> a tRNA precursor with a 5' extension and a short 3' extension + a nucleoside monophosphate | intracellular | 3.1.13.1 | MetaCyc_GH5V_2028_MONOMER or MetaCyc_GH5V_2070_MONOMER or MetaCyc_GH5V_2528_MONOMER | -
MNXR24313_i | a polycistronic tRNA precursor <-> a tRNA precursor with a 5' extension and a short 3' extension + a polycistronic tRNA precursor | intracellular | 3.1.26.12 | MetaCyc_GH5V_1906_MONOMER or MetaCyc_GH5V_2028_MONOMER or MetaCyc_GH5V_2070_MONOMER or MetaCyc_GH5V_2528_MONOMER | -